anteiso-branched-chain fatty acid biosynthesis in an organism or community that the file does not name
Subsystem of Cecum.out.p_ctg.gfa.seq.fa.len.circular.fa.120 (ParkinsonLab/ChickenGIT_modeling), a genome-scale metabolic model of an organism or community that the file does not name. It holds 53 reactions and 7 genes.

- H+ + NADH + (2E)-Dodecenoyl-[acp] -> NAD + Dodecanoyl-ACP in the cytosol. Dodecanoyl-[acyl-carrier protein]:malonyl-CoA C-acyltransferase(decarboxylating, oxoacyl- and enoyl-reducing) (EC 2.3.1.85, 2.3.1.86), encoded by Cecum_out_p_ctg_gfa_seq_fa_len_circular__190660_189896 or Cecum_out_p_ctg_gfa_seq_fa_len_circular__73314_72046.
- H+ + Dodecanoyl-ACP + Malonyl-acyl-carrierprotein- -> CO2 + 3-oxotetradecanoyl-acp + ACP in the cytosol. dodecanoyl-[acyl-carrier-protein]:malonyl-[acyl-carrier-protein] C-acyltransferase (decarboxylating) (EC 2.3.1.179, 2.3.1.41), encoded by Cecum_out_p_ctg_gfa_seq_fa_len_circular__195841_194612 or Cecum_out_p_ctg_gfa_seq_fa_len_circular__198476_197550 or Cecum_out_p_ctg_gfa_seq_fa_len_circular__73314_72046.
- H2O + Dodecanoyl-ACP -> H+ + ACP + ddca in the cytosol. Dodecanoyl-[acyl-carrier-protein] hydrolase (EC 3.1.2.21), encoded by Cecum_out_p_ctg_gfa_seq_fa_len_circular__1487018_1489249 or Cecum_out_p_ctg_gfa_seq_fa_len_circular__741189_743138.
- (R)-3-Hydroxybutanoyl-[acyl-carrier protein] -> H2O + But-2-enoyl-[acyl-carrier protein] in the cytosol. (3R)-3-Hydroxybutanoyl-[acyl-carrier-protein] hydro-lyase (EC 4.2.1.59, 4.2.1.58, 4.2.1.60, 4.2.1.61), no gene assigned.
- H+ + NADH + But-2-enoyl-[acyl-carrier protein] -> NAD + Butyryl-ACP in the cytosol. Butyryl-[acyl-carrier protein]:malonyl-CoA C-acyltransferase(decarboxylating, oxoacyl- and enoyl-reducing) (EC 2.3.1.85, 2.3.1.86), encoded by Cecum_out_p_ctg_gfa_seq_fa_len_circular__190660_189896 or Cecum_out_p_ctg_gfa_seq_fa_len_circular__73314_72046.
- H+ + Butyryl-ACP + Malonyl-acyl-carrierprotein- -> CO2 + 3-Oxohexanoyl-[acp] + ACP in the cytosol. butyryl-[acyl-carrier protein]:malonyl-[acyl-carrier-protein] C-acyltransferase (decarboxylating) (EC 2.3.1.179, 2.3.1.41), encoded by Cecum_out_p_ctg_gfa_seq_fa_len_circular__195841_194612 or Cecum_out_p_ctg_gfa_seq_fa_len_circular__198476_197550 or Cecum_out_p_ctg_gfa_seq_fa_len_circular__73314_72046.
- H+ + NADPH + But-2-enoyl-[acyl-carrier protein] -> NADP + Butyryl-ACP in the cytosol. Butyryl-[acyl-carrier protein]:malonyl-CoA C-acyltransferase(decarboxylating, oxoacyl- and enoyl-reducing and thioester-hydrolysing) (EC 1.3.1.39, 1.3.1.10), encoded by Cecum_out_p_ctg_gfa_seq_fa_len_circular__190657_189911.
- (R)-3-Hydroxyacyl-[acyl-carrier protein] <-> H2O + But-2-enoyl-[acyl-carrier protein] in the cytosol. 3-hydroxyacyl-[acyl-carrier-protein] dehydratase (n-C4:0) (EC 4.2.1.59, 4.2.1.58, 4.2.1.60, 4.2.1.61), no gene assigned.
- D-3-Hydroxyhexanoyl-[acp] <-> H2O + (2E)-Hexenoyl-[acp] in the cytosol. (3R)-3-Hydroxybutanoyl-[acyl-carrier-protein] hydro-lyase (EC 2.3.1.85, 2.3.1.86), encoded by Cecum_out_p_ctg_gfa_seq_fa_len_circular__73314_72046.
- H+ + NADH + (2E)-Hexenoyl-[acp] -> NAD + Hexanoyl-ACP in the cytosol. Hexanoyl-[acyl-carrier protein]:malonyl-CoA C-acyltransferase(decarboxylating, oxoacyl- and enoyl-reducing) (EC 2.3.1.85, 2.3.1.86), encoded by Cecum_out_p_ctg_gfa_seq_fa_len_circular__190660_189896 or Cecum_out_p_ctg_gfa_seq_fa_len_circular__73314_72046.
- H+ + Hexanoyl-ACP + Malonyl-acyl-carrierprotein- -> CO2 + 3-oxooctanoyl-acp + ACP in the cytosol. hexanoyl-[acyl-carrier protein]:malonyl-[acyl-carrier-protein] C-acyltransferase (decarboxylating) (EC 2.3.1.179, 2.3.1.41), encoded by Cecum_out_p_ctg_gfa_seq_fa_len_circular__195841_194612 or Cecum_out_p_ctg_gfa_seq_fa_len_circular__198476_197550 or Cecum_out_p_ctg_gfa_seq_fa_len_circular__73314_72046.
- H+ + NADPH + (2E)-Hexenoyl-[acp] -> NADP + Hexanoyl-ACP in the cytosol. Hexanoyl-[acyl-carrier protein]:oxoacyl- and enoyl-reducing and thioester-hydrolysing) (EC 2.3.1.86, 2.3.1.85), encoded by Cecum_out_p_ctg_gfa_seq_fa_len_circular__190657_189911 or Cecum_out_p_ctg_gfa_seq_fa_len_circular__73314_72046.
- R-3-hydroxypalmitoyl-acyl-carrierprotein- <-> H2O + (2E)-Hexadecenoyl-[acp] in the cytosol. (3R)-3-Hydroxypalmitoyl-[acyl-carrier-protein] hydro-lyase (EC 2.3.1.85, 2.3.1.86), encoded by Cecum_out_p_ctg_gfa_seq_fa_len_circular__73314_72046.
- H+ + NADH + (2E)-Hexadecenoyl-[acp] -> NAD + hexadecanoyl-acp in the cytosol. Hexadecanoyl-[acyl-carrier protein]:malonyl-CoA C-acyltransferase(decarboxylating, oxoacyl- and enoyl-reducing) (EC 2.3.1.85, 2.3.1.86), encoded by Cecum_out_p_ctg_gfa_seq_fa_len_circular__190660_189896 or Cecum_out_p_ctg_gfa_seq_fa_len_circular__73314_72046.
- H+ + NADPH + (2E)-Hexadecenoyl-[acp] -> NADP + hexadecanoyl-acp in the cytosol. Hexadecanoyl-[acyl-carrier protein:malonyl-CoA C-acyltransferase(decarboxylating, oxoacyl- and enoyl-reducing and thioester-hydrolysing) (EC 2.3.1.86, 2.3.1.85), encoded by Cecum_out_p_ctg_gfa_seq_fa_len_circular__190657_189911 or Cecum_out_p_ctg_gfa_seq_fa_len_circular__73314_72046.
- H+ + NADH + (2E)-Hexadecenoyl-[acp] -> NAD + Palmitoyl-ACP in the cytosol. trans hexadecenoyl-[acp] reductase (EC 1.3.1.9), encoded by Cecum_out_p_ctg_gfa_seq_fa_len_circular__190660_189896.
- H+ + NADPH + (2E)-Hexadecenoyl-[acp] <-> NADP + Palmitoyl-ACP in the cytosol. trans hexadecenoyl-[acp] reductase (NADPH, B-specific) (EC 1.3.1.10, 1.3.1.104, 1.3.1.39), encoded by Cecum_out_p_ctg_gfa_seq_fa_len_circular__190657_189911.
- (R)-3-Hydroxydecanoyl-[acyl-carrier protein] <-> H2O + (2E)-Decenoyl-[acp] in the cytosol. (3R)-3-Hydroxybutanoyl-[acyl-carrier-protein] hydro-lyase (EC 2.3.1.85, 2.3.1.86), encoded by Cecum_out_p_ctg_gfa_seq_fa_len_circular__73314_72046.
- H+ + NADH + (2E)-Decenoyl-[acp] -> NAD + Decanoyl-ACP in the cytosol. Decanoyl-[acyl-carrier protein]:malonyl-CoA C-acyltransferase(decarboxylating, oxoacyl- and enoyl-reducing) (EC 2.3.1.85, 2.3.1.86), encoded by Cecum_out_p_ctg_gfa_seq_fa_len_circular__190660_189896 or Cecum_out_p_ctg_gfa_seq_fa_len_circular__73314_72046.
- H+ + Decanoyl-ACP + Malonyl-acyl-carrierprotein- -> CO2 + 3-oxododecanoyl-acp + ACP in the cytosol. Decanoyl-[acyl-carrier protein]:malonyl-[acyl-carrier-protein] C-acyltransferase (decarboxylating) (EC 2.3.1.179, 2.3.1.41), encoded by Cecum_out_p_ctg_gfa_seq_fa_len_circular__195841_194612 or Cecum_out_p_ctg_gfa_seq_fa_len_circular__198476_197550 or Cecum_out_p_ctg_gfa_seq_fa_len_circular__73314_72046.
- H2O + Decanoyl-ACP -> H+ + ACP + Decanoate in the cytosol. fatty-acyl-ACP hydrolase (EC 3.1.2.14), no gene assigned.
- H+ + NADPH + (2E)-Decenoyl-[acp] -> NADP + Decanoyl-ACP in the cytosol. Decanoyl-[acyl-carrier protein]:malonyl-CoA C-acyltransferase(decarboxylating, oxoacyl- and enoyl-reducing and thioester-hydrolysing) (EC 2.3.1.86, 2.3.1.85), encoded by Cecum_out_p_ctg_gfa_seq_fa_len_circular__190657_189911 or Cecum_out_p_ctg_gfa_seq_fa_len_circular__73314_72046.
- (R)-3-Hydroxyoctanoyl-[acyl-carrier protein] -> H2O + (2E)-Octenoyl-[acp] in the cytosol. (3R)-3-Hydroxybutanoyl-[acyl-carrier-protein] hydro-lyase (EC 2.3.1.85, 2.3.1.86), encoded by Cecum_out_p_ctg_gfa_seq_fa_len_circular__73314_72046.
- H+ + NADH + (2E)-Octenoyl-[acp] -> NAD + Octanoyl-ACP in the cytosol. Octanoyl-[acyl-carrier protein]:malonyl-CoA C-acyltransferase(decarboxylating, oxoacyl- and enoyl-reducing) (EC 2.3.1.85, 2.3.1.86), encoded by Cecum_out_p_ctg_gfa_seq_fa_len_circular__190660_189896 or Cecum_out_p_ctg_gfa_seq_fa_len_circular__73314_72046.
- H+ + Octanoyl-ACP + Malonyl-acyl-carrierprotein- -> CO2 + 3-oxodecanoyl-acp + ACP in the cytosol. Octanoyl-[acyl-carrier protein]:malonyl-[acyl-carrier-protein] C-acyltransferase (decarboxylating) (EC 2.3.1.179, 2.3.1.41), encoded by Cecum_out_p_ctg_gfa_seq_fa_len_circular__195841_194612 or Cecum_out_p_ctg_gfa_seq_fa_len_circular__198476_197550 or Cecum_out_p_ctg_gfa_seq_fa_len_circular__73314_72046.
- H2O + Octanoyl-ACP -> H+ + ACP + octanoate in the cytosol. fatty-acyl-ACP hydrolase (EC 3.1.2.14), no gene assigned.
- H+ + NADPH + (2E)-Octenoyl-[acp] -> NADP + Octanoyl-ACP in the cytosol. Octanoyl-[acyl-carrier protein]:malonyl-CoA C-acyltransferase(decarboxylating, oxoacyl- and enoyl-reducing and thioester-hydrolysing) (EC 2.3.1.86, 2.3.1.85), encoded by Cecum_out_p_ctg_gfa_seq_fa_len_circular__190657_189911 or Cecum_out_p_ctg_gfa_seq_fa_len_circular__73314_72046.
- HMA <-> H2O + (2E)-Tetradecenoyl-[acp] in the cytosol. (3R)-3-Hydroxypalmitoyl-[acyl-carrier-protein] hydro-lyase (EC 2.3.1.85, 2.3.1.86), encoded by Cecum_out_p_ctg_gfa_seq_fa_len_circular__73314_72046.
- H+ + NADH + (2E)-Tetradecenoyl-[acp] -> NAD + Myristoyl-ACP in the cytosol. Tetradecanoyl-[acyl-carrier protein]:malonyl-CoA C-acyltransferase(decarboxylating, oxoacyl- and enoyl-reducing) (EC 2.3.1.85, 2.3.1.86), encoded by Cecum_out_p_ctg_gfa_seq_fa_len_circular__190660_189896 or Cecum_out_p_ctg_gfa_seq_fa_len_circular__73314_72046.
- H+ + Myristoyl-ACP + Malonyl-acyl-carrierprotein- -> CO2 + 3-oxohexadecanoyl-acp + ACP in the cytosol. Tetradecanoyl-[acyl-carrier protein]:malonyl-[acyl-carrier-protein] C-acyltransferase (decarboxylating) (EC 2.3.1.179, 2.3.1.41), encoded by Cecum_out_p_ctg_gfa_seq_fa_len_circular__195841_194612 or Cecum_out_p_ctg_gfa_seq_fa_len_circular__198476_197550 or Cecum_out_p_ctg_gfa_seq_fa_len_circular__73314_72046.
- H2O + Myristoyl-ACP -> H+ + ACP + Myristic acid in the cytosol. fatty-acyl-ACP hydrolase (EC 3.1.2.14), no gene assigned.
- H+ + NADPH + (2E)-Tetradecenoyl-[acp] -> NADP + Myristoyl-ACP in the cytosol. Tetradecanoyl-[acyl-carrier protein]:malonyl-CoA C-acyltransferase(decarboxylating, oxoacyl- and enoyl-reducing and thioester-hydrolysing) (EC 2.3.1.86, 2.3.1.85), encoded by Cecum_out_p_ctg_gfa_seq_fa_len_circular__190657_189911 or Cecum_out_p_ctg_gfa_seq_fa_len_circular__73314_72046.
- H+ + Malonyl-acyl-carrierprotein- + Acetyl-ACP -> CO2 + Acetoacetyl-ACP + ACP in the cytosol. Acyl-[acyl-carrier-protein]:malonyl-[acyl-carrier-protein] C-acyltransferase (decarboxylating) (EC 2.3.1.179, 2.3.1.41), encoded by Cecum_out_p_ctg_gfa_seq_fa_len_circular__195841_194612 or Cecum_out_p_ctg_gfa_seq_fa_len_circular__198476_197550 or Cecum_out_p_ctg_gfa_seq_fa_len_circular__73314_72046.
- H+ + NADPH + (2E)-Dodecenoyl-[acp] -> NADP + Dodecanoyl-ACP in the cytosol. Dodecanoyl-[acyl-carrier protein]: malonyl-CoA C-acyltransferase(decarboxylating, oxoacyl- and enoyl-reducing and thioester-hydrolysing) (EC 2.3.1.86, 2.3.1.85), encoded by Cecum_out_p_ctg_gfa_seq_fa_len_circular__190657_189911 or Cecum_out_p_ctg_gfa_seq_fa_len_circular__73314_72046.
- H+ + NADH + trans-2,3-Dehydroacyl-[acyl-carrier protein] -> NAD + Acyl-[acyl-carrier protein] in the cytosol. acyl-[acyl-carrier-protein]:NAD+ oxidoreductase (EC 1.3.1.9), encoded by Cecum_out_p_ctg_gfa_seq_fa_len_circular__190660_189896.
- H+ + NADPH + trans-2,3-Dehydroacyl-[acyl-carrier protein] -> NADP + Acyl-[acyl-carrier protein] in the cytosol. Acyl-[acyl-carrier protein]:NADP+ oxidoreductase (A-specific) (EC 1.3.1.10, 1.3.1.104, 1.3.1.39), encoded by Cecum_out_p_ctg_gfa_seq_fa_len_circular__190657_189911.
- R-3-hydroxypalmitoyl-acyl-carrierprotein- <-> H2O + 2-Hexadecenoyl-[acyl-carrier protein] in the cytosol. (3R)-3-Hydroxypalmitoyl-[acyl-carrier protein] hydro-lyase (EC 4.2.1.59, 4.2.1.58, 4.2.1.60, 4.2.1.61), no gene assigned.
- H+ + NADH + (2E)-Octadecenoyl-[acp] -> NAD + Stearoyl-[acyl-carrier protein] in the cytosol. rxn07579 (EC 1.3.1.9), encoded by Cecum_out_p_ctg_gfa_seq_fa_len_circular__190660_189896.
- H2O + Stearoyl-[acyl-carrier protein] -> H+ + ACP + ocdca in the cytosol. RXN-9548 (EC 3.1.2.14), no gene assigned.
- (R)-3-hydroxy-cis-dodec-5-enoyl-[acyl-carrier protein] -> H2O + trans-3-cis-5-dodecenoyl-[acyl-carrier protein] in the cytosol. 3-hydroxyacyl-[acyl-carrier-protein] dehydratase (n-C12:1) (EC 4.2.1.59, 4.2.1.58, 4.2.1.60, 4.2.1.61), no gene assigned.
- H+ + NADH + trans-3-cis-5-dodecenoyl-[acyl-carrier protein] <-> NAD + cis-dodec-5-enoyl-[acyl-carrier protein] in the cytosol. enoyl-[acyl-carrier-protein] reductase (NADH) (n-C12:1) (EC 1.3.1.9), encoded by Cecum_out_p_ctg_gfa_seq_fa_len_circular__190660_189896.
- H+ + NADPH + trans-3-cis-5-dodecenoyl-[acyl-carrier protein] <-> NADP + cis-dodec-5-enoyl-[acyl-carrier protein] in the cytosol. enoyl-[acyl-carrier-protein] reductase (NADPH) (n-C12:1) (EC 1.3.1.39, 1.3.1.10), encoded by Cecum_out_p_ctg_gfa_seq_fa_len_circular__190657_189911.
- (R)-3-hydroxy-cis-myristol-7-eoyl-[acyl-carrier protein] -> H2O + trans-3-cis-7-myristoleoyl-[acyl-carrier protein] in the cytosol. 3-hydroxyacyl-[acyl-carrier-protein] dehydratase (n-C14:1) (EC 4.2.1.59, 4.2.1.58, 4.2.1.60, 4.2.1.61), no gene assigned.
- H+ + NADH + trans-3-cis-7-myristoleoyl-[acyl-carrier protein] <-> NAD + Tetradecenoyl-ACP in the cytosol. enoyl-[acyl-carrier-protein] reductase (NADH) (n-C14:1) (EC 1.3.1.9), encoded by Cecum_out_p_ctg_gfa_seq_fa_len_circular__190660_189896.
- H+ + NADPH + trans-3-cis-7-myristoleoyl-[acyl-carrier protein] <-> NADP + Tetradecenoyl-ACP in the cytosol. enoyl-[acyl-carrier-protein] reductase (NADPH) (n-C14:1) (EC 1.3.1.39, 1.3.1.10), encoded by Cecum_out_p_ctg_gfa_seq_fa_len_circular__190657_189911.
- (R)-3-hydroxy-cis-palm-9-eoyl-[acyl-carrier protein] -> H2O + trans-3-cis-9-palmitoleoyl-[acyl-carrier protein] in the cytosol. 3-hydroxyacyl-[acyl-carrier-protein] dehydratase (n-C16:1) (EC 4.2.1.59, 4.2.1.58, 4.2.1.60, 4.2.1.61), no gene assigned.
- H+ + NADH + trans-3-cis-9-palmitoleoyl-[acyl-carrier protein] <-> NAD + Hexadecenoyl-ACP in the cytosol. enoyl-[acyl-carrier-protein] reductase (NADH) (n-C16:1) (EC 1.3.1.9), encoded by Cecum_out_p_ctg_gfa_seq_fa_len_circular__190660_189896.
- H+ + NADPH + trans-3-cis-9-palmitoleoyl-[acyl-carrier protein] <-> NADP + Hexadecenoyl-ACP in the cytosol. enoyl-[acyl-carrier-protein] reductase (NADPH) (n-C16:1) (EC 1.3.1.39, 1.3.1.10), encoded by Cecum_out_p_ctg_gfa_seq_fa_len_circular__190657_189911.
- R-3-Hydroxyoctadecanoyl-acyl-carrierprotein- -> H2O + trans-octadec-2-enoyl-[acyl-carrier protein] in the cytosol. 3-hydroxyacyl-[acyl-carrier-protein] dehydratase (n-C18:0) (EC 4.2.1.59, 4.2.1.58, 4.2.1.60, 4.2.1.61), no gene assigned.
- (R)-3-hydroxy-cis-vacc-11-enoyl-[acyl-carrier protein] -> H2O + trans-3-cis-11-vacceoyl-[acyl-carrier protein] in the cytosol. 3-hydroxyacyl-[acyl-carrier-protein] dehydratase (n-C18:1) (EC 4.2.1.59, 4.2.1.58, 4.2.1.60, 4.2.1.61), no gene assigned.
- H+ + NADH + trans-3-cis-11-vacceoyl-[acyl-carrier protein] <-> NAD + Octadecenoyl-ACP in the cytosol. enoyl-[acyl-carrier-protein] reductase (NADH) (n-C18:1) (EC 1.3.1.9), encoded by Cecum_out_p_ctg_gfa_seq_fa_len_circular__190660_189896.
- H+ + NADPH + trans-3-cis-11-vacceoyl-[acyl-carrier protein] <-> NADP + Octadecenoyl-ACP in the cytosol. enoyl-[acyl-carrier-protein] reductase (NADPH) (n-C18:1) (EC 1.3.1.39, 1.3.1.10), encoded by Cecum_out_p_ctg_gfa_seq_fa_len_circular__190657_189911.
- H2O + Octadecanoyl-ACP -> H+ + ACP + ocdca in the cytosol. fatty-acyl-ACP hydrolase (EC 3.1.2.14), no gene assigned.